# Polyketide sugar unit biosynthesis - Lacinutrix sp. WUR7
KEGG pathway lacw00523
Organism: Lacinutrix sp. WUR7 (Prokaryotes > Bacteria > Bacteroidota > Lacinutrix)
Genes are placed on KEGG's reference pathway by orthology. The organism may not use every step.
Only part of this genome's gene assignments is listed here.
Class: Metabolism > Metabolism of terpenoids and polyketides

dTDP-L-Rha biosynthesis, Glc-1P => dTDP-L-Rha (module M00793, complete in this genome)
Step 1: D-Glucose 1-phosphate => dTDP-glucose. dTTP + D-Glucose 1-phosphate <=> Diphosphate + dTDP-glucose (R02328, EC 2.7.7.24). Catalysed by glucose-1-phosphate thymidylyltransferase: rfbA (FG167_05520).
Step 2: dTDP-glucose => dTDP-4-oxo-6-deoxy-D-glucose. dTDP-glucose <=> dTDP-4-oxo-6-deoxy-D-glucose + H2O (R06513, EC 4.2.1.46). Catalysed by dTDP-glucose 4,6-dehydratase: rfbB (FG167_05515).
Step 3: dTDP-4-oxo-6-deoxy-D-glucose <=> dTDP-4-dehydro-beta-L-rhamnose (R06514, EC 5.1.3.13). Catalysed by dTDP-4-dehydrorhamnose 3,5-epimerase: rfbC (FG167_05525).
Step 4: dTDP-4-dehydro-beta-L-rhamnose => dTDP-L-rhamnose. dTDP-L-rhamnose + NADP+ <=> dTDP-4-dehydro-beta-L-rhamnose + NADPH + H+ (R02777, EC 1.1.1.133). Catalysed by dTDP-4-dehydrorhamnose reductase: rfbD (FG167_05530).

Modules complete in this genome
- dTDP-L-Rha biosynthesis, Glc-1P => dTDP-L-Rha (M00793)
